One subsystem of Path2Models BMID000000142556, a genome-scale metabolic model of Sulfolobus islandicus LAL14/1: 1 reaction and 1 gene.
The model assigns no subsystems; reactions are grouped by the KEGG pathway of their KEGG reaction, so a group may be only a fragment of its pathway. Arrows are two-way because the pipeline did not curate directions.

1. dTDPglucose 4,6-hydro-lyase, EC 4.2.1.46
   H2O + dTDP-4-dehydro-6-deoxy-alpha-D-glucose <-> dTDP-alpha-D-glucose  (intracellular)
   Genes: SIL_RS04335

Subsystem: Biosynthesis of vancomycin group antibiotics